A KEGG organism pathway
Organism: Nocardioides sp. L-11A (Prokaryotes > Bacteria > Actinomycetota > Nocardioides)
Derived from the reference map by orthology, which does not show that the pathway is active here.

## Reaction sequence 1
(1) UDP-glucose <=> UDP-alpha-D-galactose (R00291, EC 5.1.3.2). Catalysed by UDP-glucose 4-epimerase: galE (QJ852_04755), galE (QJ852_18850), QJ852_23880.
(2) UDP-alpha-D-galactose <=> UDP-alpha-D-galactofuranose (R00505, EC 5.4.99.9). Catalysed by UDP-galactopyranose mutase: glf (QJ852_08355).

## Reaction sequence 2 (genes listed for only part of it)
(1) D-Galactose <=> alpha-D-Galactose (R10619, EC 5.1.3.3). Catalysed by aldose 1-epimerase: QJ852_14985.
(2) alpha-D-Galactose => alpha-D-Galactose 1-phosphate. ATP + alpha-D-Galactose <=> ADP + alpha-D-Galactose 1-phosphate (R01092, EC 2.7.1.6). Catalysed by galactokinase: QJ852_13765.
(3) alpha-D-Galactose 1-phosphate + UDP-glucose <=> UDP-alpha-D-galactose + D-Glucose 1-phosphate. Reaction R00955. No gene is listed for this step.
(4) UDP-alpha-D-galactose <=> UDP-glucose. Reaction R00291 (galE, QJ852_23880), as in step 1 of reaction sequence 1.

## Further reactions
  D-Tagatose 6-phosphate <=> D-Tagatose 1,6-bisphosphate. D-Tagatose 6-phosphate + ATP <=> D-Tagatose 1,6-bisphosphate + ADP (R03236, EC 2.7.1.11). Catalysed by ATP-dependent phosphofructokinase / diphosphate-dependent phosphofructokinase: QJ852_16190.
  alpha-D-Glucose <=> alpha-D-Glucose 6-phosphate. ATP + alpha-D-Glucose <=> ADP + alpha-D-Glucose 6-phosphate (R01786, EC 2.7.1.2). Catalysed by glucokinase: QJ852_16245, QJ852_16250.
  Sucrose => D-Glucose + D-Fructose. Sucrose + H2O <=> D-Fructose + D-Glucose (R00801, EC 3.2.1.20). Catalysed by alpha-glucosidase: QJ852_22570.
  D-Glucose 1-phosphate <=> UDP-glucose. UTP + D-Glucose 1-phosphate <=> Diphosphate + UDP-glucose (R00289, EC 2.7.7.9). Catalysed by UTP--glucose-1-phosphate uridylyltransferase: QJ852_22285.

Name of this pathway: Galactose metabolism - Nocardioides sp. L-11A
KEGG pathway nocd00052
Class: Metabolism > Carbohydrate metabolism

## Modules complete in this genome
  UDP-Galf biosynthesis, UDP-Glc => UDP-Galf (M01004)
